One subsystem of PmegMOA_fromBsubt (HSalasPedr/TFM_HugoSalas), a genome-scale metabolic model of Bacillus subtilis subsp. subtilis str. 168: 30 reactions and 23 genes.
The model file names no subsystems; reactions are grouped by the subsystem or pathway that their identifiers have in BiGG, VMH, KEGG or MetaCyc, so a group may be only a fragment of its pathway.

- N2-Acetyl-L-ornithine + H2O → Acetate + L Ornithine in the cytosol. Acetylornithine deacetylase (EC 3.5.1.14, 3.5.1.16), encoded by thiQ [BSU_15350].
- N6 Acetyl LL 2 6 diaminopimelate + H2O ⇌ LL-2,6-Diaminoheptanedioate + Acetate in the cytosol. N6 acetyl LL 2 6 diaminoheptanedioate amidohydrolase, encoded by dapI [BSU_14190].
- O-Acetyl-L-serine + Selenide ⇌ Acetate + S-Sulfo-L-cysteine in the cytosol. Cysteine synthase  Selenide, encoded by cysK [BSU_00730].
- N2-Acetyl-L-ornithine + L-Glutamate ⇌ N-Acetyl-L-glutamate + L Ornithine in the cytosol. Ornithine transacetylase (EC 2.3.1.35), encoded by argJ [BSU_11200].
- Carbamoyl phosphate + L Ornithine ⇌ L-Citrulline + H+ + Phosphate in the cytosol. Ornithine carbamoyltransferase (EC 2.1.3.3), encoded by argF [BSU_11250].
- 2-Oxoglutarate + L Ornithine → L-Glutamate 5-semialdehyde + L-Glutamate in the cytosol. Ornithine transaminase (EC 2.6.1.13), encoded by rocD [BSU_40340].
- N Acetyl L 2 amino 6 oxopimelate + L-Glutamate → N6 Acetyl LL 2 6 diaminopimelate + 2-Oxoglutarate in the cytosol. Acetyl L L diaminopimelate aminotransferase, encoded by dapX [BSU_14000].
- L-Glutamate + 3-(Imidazol-4-yl)-2-oxopropyl phosphate ⇌ 2-Oxoglutarate + H+ + L-Histidinol phosphate in the cytosol. Histidinol phosphate transaminase (EC 2.6.1.9), encoded by hisC [BSU_22620].
- L-Arginine + ATP ⇌ ADP + L Arginine phosphate + H+ in the cytosol. ATPL arginine N phosphotransferase (EC 2.7.3.3), no gene assigned.
- Acetyl-CoA + H2O + 2,3,4,5-Tetrahydrodipicolinate → N Acetyl L 2 amino 6 oxopimelate + CoA in the cytosol. Tetrahydrodipicolinate acetyltransferase (EC 2.3.1.-, 2.3.1.89), encoded by dapH [BSU_14180].
- L-Arginine + H2O → L Ornithine + Urea in the cytosol. Arginase (EC 3.5.3.1), encoded by hutG [BSU_39380].
- D-Alanyl-D-alanine + H2O → 2 D-Alanine in the extracellular space. D alanyl aminopeptidase (EC 3.4.13.22), encoded by dppA [BSU_12920].
- N Formyl L methionine + H2O → Formate + L-Methionine in the cytosol. Formylmethionine deformylase (EC 3.5.1.31), encoded by defA [BSU_15720].
- Hydrogen peroxide + L-Methionine → H2O + L methionine R oxide in the cytosol. L methionine R oxide  H2O2, encoded by msrA [BSU_21690].
- L methionine R oxide + Reduced thioredoxin → H2O + L-Methionine + Oxidized thioredoxin in the cytosol. L methionine R oxide reductase  trdrd, encoded by msrA [BSU_21690].
- Hydrogen peroxide + L-Methionine → H2O + L Methionine S oxide in the cytosol. L methionine S oxide reductase  H2O2, encoded by msrA [BSU_21690].
- L Methionine S oxide + Reduced thioredoxin → H2O + L-Methionine + Oxidized thioredoxin in the cytosol. L methionine S oxide reductase  trdrd (EC 1.8.4.13, 1.8.4.14), encoded by msrA [BSU_21690].
- 1 2 dihydroxy 3 keto 5 methylthiopentene + O2 → 3 Methylthiopropionate + Carbon monoxide + Formate in the cytosol. 1 2 dihydroxy 3 keto 5 methylthiopentene dioxygenase  3 methylthiopropionate, encoded by mtnD [BSU_13620].
- 2,3-diketo-5-methylthio-1-phosphopentane ⇌ 2 hydroxy 3 keto 5 methylthiopentenyl 1 phosphate + H+ in the cytosol. 2 3 diketo 5 methylthiopentyl 1 phosphate enolase (EC 3.1.3.77, 5.3.2.5), encoded by mtnW [BSU_13590].
- H2O + S 3 Hydroxyisobutyryl CoA → 3-Hydroxy-2-methylpropanoate + CoA + 2 H+ in the cytosol. 3 hydroxyisobutyryl CoA hydrolase (EC 3.1.2.4), no gene assigned.
- L 1 Pyrroline 3 hydroxy 5 carboxylate + 2 H2O + NAD+ → 4-Hydroxy-L-glutamate + H+ + NADH in the cytosol. 3 hydroxy 1 pyrroline 5 carboxylate dehydrogenase (EC 1.5.1.12), encoded by rocA [BSU_37780].
- L-Glutamine + 5-[(5-phospho-1-deoxyribulos-1-ylamino)methylideneamino]-1-(5-phosphoribosyl)imidazole-4-carboxamide → 5-Amino-1-(5-Phospho-D-ribosyl)imidazole-4-carboxamide + D-erythro-1-(Imidazol-4-yl)glycerol 3-phosphate + L-Glutamate + 2 H+ in the cytosol. Imidazole glycerol 3 phosphate synthase (EC 2.4.2.-, 4.1.3.-, 4.3.2.), encoded by hisF [BSU_34870].
- D-erythro-1-(Imidazol-4-yl)glycerol 3-phosphate + H+ → H2O + 3-(Imidazol-4-yl)-2-oxopropyl phosphate in the cytosol. Imidazoleglycerol phosphate dehydratase (EC 4.2.1.19), encoded by hisB [BSU_34900].
- H2O + L-Isoleucine + NAD+ ⇌ R 2 Oxo 3 methylpentanoate + H+ + NADH + Ammonium in the cytosol. Isoleucine dehydrogenase (EC 1.4.1.20, 1.4.1.9), encoded by bcd [BSU_24080].
- H2O + S-Ribosyl-L-homocysteine → L-Homocysteine + D-Ribose in the cytosol. 5 deoxyribos 5 ylhomocysteinase (EC 4.4.1.21), no gene assigned.
- L-Cysteate → CO2 + Taurine C2H7NO3S in the cytosol. Sulfinoalanine decarboxylase (EC 4.1.1.15, 4.1.1.29), no gene assigned.
- L-Cysteine + H2O → Hydrogen sulfide + H+ + Ammonium + Pyruvate in the cytosol. Tryptophanase  L cysteine (EC 4.4.1.1, 4.4.1.28, 4.4.1.8), encoded by mccB [BSU_27250].
- 2-keto-4-methylthiobutyrate + L-Aspartate → L-Methionine + Oxaloacetate in the cytosol. 2 keto 4 methylthiobutyrate transamination, encoded by mtnE [BSU_13580].
- (R)-2,3-Dihydroxy-3-methylpentanoate → R 2 Oxo 3 methylpentanoate + H2O in the cytosol. Dihydroxy acid dehydratase  2 3 dihydroxy 3 methylpentanoate, encoded by ilvD [BSU_21870].
- H2O + H+ + 1-(5-Phosphoribosyl)-AMP → 1-(5-Phosphoribosyl)-5-[(5-phosphoribosylamino)methylideneamino]imidazole-4-carboxamide in the cytosol. Phosphoribosyl AMP cyclohydrolase (EC 3.5.4.19), encoded by hisIE [BSU_34860].

Genes: thiQ, dapH, dapX, dapI, hutG, cysK, dppA, defA, mtnD, mtnW, rocA, hisC, hisF, hisB, bcd, msrA, argJ, argF, rocD, mccB, mtnE, ilvD, hisIE

Subsystem: Amino acids and related molecules